RA7 (SystemsBioinformatics/pub-data): methylgallate degradation
Organism: Pseudomonas putida KT2440
4 reactions and 5 genes.

1. 4-carboxy-4-hydroxy-2-oxoadipate aldolase;4-oxalocitramalate aldolase (RXN-2464), EC 4.1.3.17
   2-hydroxy-4-oxobutane-1,2,4-tricarboxylate ⇌ oxaloacetate + pyruvate  (system)
   Genes: PP_2514

2. 4-oxalmesaconate hydratase;4-carboxy-2-hydroxymuconate hydratase;4-oxalomesaconate hydratase (RXN-2463), EC 4.2.1.83
   2-hydroxy-4-oxobutane-1,2,4-tricarboxylate ⇌ (1E,3E)-4-hydroxybuta-1,3-diene-1,2,4-tricarboxylate + H2O  (system)
   Genes: PP_2515

3. 4-oxalomesaconate tautomerase (RXN-9983), EC 5.3.2.8
   (1E)-4-oxobut-1-ene-1,2,4-tricarboxylate ⇌ (1E,3E)-4-hydroxybuta-1,3-diene-1,2,4-tricarboxylate  (system)
   Genes: PP_2055 or PP_2513

4. 2-pyrone-4,6-dicarboxylate hydrolase (RXN-2462), EC 3.1.1.57
   2-pyrone-4,6-dicarboxylate + H2O → (1E)-4-oxobut-1-ene-1,2,4-tricarboxylate + H+  (system)
   Genes: PP_1699